FNEB6-bin-10_model_KBase_model (celawson87/reverseEcology): Purine metabolism
Organism: an organism or community that the file does not name
50 reactions and 99 genes.
The model file names no subsystems; reactions are grouped by the subsystem or pathway that their identifiers have in BiGG, VMH, KEGG or MetaCyc, so a group may be only a fragment of its pathway.

reaction | equation | compartment | EC | gene rule | PMID
hypoxanthine NAD oxidoreductase | H2O + NAD + HYXN ⇌ NADH + H+ + XAN | cytosol_0 | 1.17.1.4 | ((FNEB6-bin-10.genome.CDS.9076 or FNEB6-bin-10.genome.CDS.11403 or FNEB6-bin-10.genome.CDS.8014 or FNEB6-bin-10.genome.CDS.12178)) or ((FNEB6-bin-10.genome.CDS.12099 or FNEB6-bin-10.genome.CDS.7792)) or ((FNEB6-bin-10.genome.CDS.12100 or FNEB6-bin-10.genome.CDS.7794)) or ((FNEB6-bin-10.genome.CDS.12099 or FNEB6-bin-10.genome.CDS.7793)) | -
xanthine:NAD+ oxidoreductase | H2O + NAD + XAN → NADH + H+ + Urate | cytosol_0 | 1.1.1.204, 1.17.1.4 | ((FNEB6-bin-10.genome.CDS.8014 or FNEB6-bin-10.genome.CDS.12178 or FNEB6-bin-10.genome.CDS.11403 or FNEB6-bin-10.genome.CDS.9076)) or ((FNEB6-bin-10.genome.CDS.12100 or FNEB6-bin-10.genome.CDS.7794) and (FNEB6-bin-10.genome.CDS.12099 or FNEB6-bin-10.genome.CDS.7792) and (FNEB6-bin-10.genome.CDS.12099 or FNEB6-bin-10.genome.CDS.7793)) | -
XMP:pyrophosphate phosphoribosyltransferase | PRPP + XAN → PPi + H+ + XMP | cytosol_0 | 2.4.2.22, 2.4.2.8 | FNEB6-bin-10.genome.CDS.8854 | -
Xanthosine 5'-phosphate phosphohydrolase | H2O + XMP → Phosphate + Xanthosine | cytosol_0 | 3.1.3.5 | FNEB6-bin-10.genome.CDS.10224 | -
IMP:NAD+ oxidoreductase | H2O + NAD + IMP ⇌ NADH + H+ + XMP | cytosol_0 | 1.1.1.205 | FNEB6-bin-10.genome.CDS.12799 or FNEB6-bin-10.genome.CDS.13043 | -
guanosine 3 5 bisdiphosphate 3 diphosphohydrolase | H2O + Guanosine 3',5'-bis(diphosphate) → PPi + GDP | cytosol_0 | 3.1.7.2 | FNEB6-bin-10.genome.CDS.8638 | -
ATP:AMP phosphotransferase | ATP + AMP + H+ ⇌ 2 ADP | cytosol_0 | 2.7.4.3 | FNEB6-bin-10.genome.CDS.8411 | -
(S)(+)-Allantoin racemase | Allantoin ⇌ (R)-Allantoin | cytosol_0 | 5.1.99.3 | FNEB6-bin-10.genome.CDS.14126 | -
AMP phosphoribohydrolase | H2O + AMP ⇌ ribose-5-phosphate + Adenine | cytosol_0 | 3.2.2.4 | FNEB6-bin-10.genome.CDS.10989 | -
Adenosine ribohydrolase | H2O + Adenosine ⇌ D-Ribose + Adenine | cytosol_0 | 3.2.2.1, 3.2.2.7, 3.2.2.8 | FNEB6-bin-10.genome.CDS.8947 | -
AMP diphosphate phospho D ribosyltransferase | PRPP + Adenine → PPi + AMP + H+ | cytosol_0 | 2.4.2.7, 2.4.2.8 | FNEB6-bin-10.genome.CDS.7748 | -
1-(5-Phospho-D-ribosyl)-5-amino-4-imidazolecarboxylate carboxy-lyase | H+ + 5'-Phosphoribosyl-4-carboxy-5-aminoimidazole → CO2 + AIR | cytosol_0 | 4.1.1.21 | ((FNEB6-bin-10.genome.CDS.10792) and (FNEB6-bin-10.genome.CDS.10791)) or ((FNEB6-bin-10.genome.CDS.10792)) or ((FNEB6-bin-10.genome.CDS.10791)) | -
2 Formamido N1 5 phosphoribosylacetamidine cyclo ligase ADP forming | ATP + 5'-Phosphoribosylformylglycinamidine ⇌ ADP + Phosphate + H+ + AIR | cytosol_0 | 6.3.3.1 | ((FNEB6-bin-10.genome.CDS.12936)) or ((FNEB6-bin-10.genome.CDS.12936)) | -
2'-Deoxyguanosine 5'-monophosphate phosphohydrolase | H2O + dGMP → Phosphate + Deoxyguanosine | cytosol_0 | 3.1.3.5 | FNEB6-bin-10.genome.CDS.10224 | -
Guanosine 3',5'-cyclic phosphate 5'-nucleotidohydrolase | H2O + cGMP ⇌ H+ + GMP | cytosol_0 | 3.1.4.17, 3.1.4.35 | FNEB6-bin-10.genome.CDS.9517 or FNEB6-bin-10.genome.CDS.12803 or FNEB6-bin-10.genome.CDS.13538 or FNEB6-bin-10.genome.CDS.9518 | -
Guanosine 5'-monophosphate phosphohydrolase | H2O + GMP → Phosphate + Guanosine | cytosol_0 | 3.1.3.5 | FNEB6-bin-10.genome.CDS.10224 | -
ATP GMP phosphotransferase | ATP + H+ + GMP ⇌ ADP + GDP | cytosol_0 | 2.7.4.8 | ((FNEB6-bin-10.genome.CDS.12001 or FNEB6-bin-10.genome.CDS.12893)) or ((FNEB6-bin-10.genome.CDS.12893 or FNEB6-bin-10.genome.CDS.12001)) | -
5 phosphoribosylamine diphosphate phospho alpha D ribosyltransferase glutamate amidating | H2O + L-Glutamine + PRPP → PPi + L-Glutamate + H+ + 5-Phosphoribosylamine | cytosol_0 | 2.4.2.14 | ((FNEB6-bin-10.genome.CDS.12863)) or ((FNEB6-bin-10.genome.CDS.9284)) | -
5-Phospho-D-ribosylamine:glycine ligase (ADP-forming) | ATP + Glycine + 5-Phosphoribosylamine → ADP + Phosphate + H+ + GAR | cytosol_0 | 6.3.4.13 | FNEB6-bin-10.genome.CDS.9642 | -
10 Formyltetrahydrofolate 5 phosphoribosylglycinamide formyltransferase | 10-Formyltetrahydrofolate + GAR ⇌ H+ + Tetrahydrofolate + N-Formyl-GAR | cytosol_0 | 2.1.2.2 | ((FNEB6-bin-10.genome.CDS.12937)) or ((FNEB6-bin-10.genome.CDS.12937)) | -
10 Formyltetrahydrofolate 5 phosphoribosyl 5 amino 4 imidazolecarboxamide formyltransferase | 10-Formyltetrahydrofolate + AICAR ⇌ Tetrahydrofolate + FAICAR | cytosol_0 | 2.1.2.3 | (FNEB6-bin-10.genome.CDS.13972) and (FNEB6-bin-10.genome.CDS.13972) | -
IMP 1,2-hydrolase (decyclizing) | H2O + IMP ⇌ FAICAR | cytosol_0 | 2.1.2.3, 3.5.4.10 | (FNEB6-bin-10.genome.CDS.13972) and (FNEB6-bin-10.genome.CDS.13972) | -
5 Phosphoribosylformylglycinamide L glutamine amido ligase ADP forming | H2O + ATP + L-Glutamine + N-Formyl-GAR → ADP + Phosphate + L-Glutamate + H+ + 5'-Phosphoribosylformylglycinamidine | cytosol_0 | 6.3.5.3 | (FNEB6-bin-10.genome.CDS.11060) and (FNEB6-bin-10.genome.CDS.11054) and (FNEB6-bin-10.genome.CDS.11061) | -
ATP GDP phosphotransferase | ATP + GDP ⇌ ADP + GTP | cytosol_0 | 2.7.4.6 | FNEB6-bin-10.genome.CDS.12918 | -
Adenosine 5'-monophosphate phosphohydrolase | H2O + AMP → Phosphate + Adenosine | cytosol_0 | 3.1.3.5 | FNEB6-bin-10.genome.CDS.10224 | -
ATP:adenosine 5'-phosphotransferase | ATP + Adenosine ⇌ ADP + AMP + H+ | cytosol_0 | 2.7.1.20, 2.7.1.74 | FNEB6-bin-10.genome.CDS.13921 | -
ATP:(d)GMP phosphotransferase | ATP + H+ + dGMP ⇌ ADP + dGDP | cytosol_0 | 2.7.4.12, 2.7.4.8 | ((FNEB6-bin-10.genome.CDS.12001 or FNEB6-bin-10.genome.CDS.12893)) or ((FNEB6-bin-10.genome.CDS.12001 or FNEB6-bin-10.genome.CDS.12893)) | -
ATP dGDP phosphotransferase | ATP + dGDP ⇌ ADP + dGTP | cytosol_0 | 2.7.4.6 | FNEB6-bin-10.genome.CDS.12918 | -
GMP diphosphate 5 phospho alpha D ribosyltransferase | PRPP + Guanine → PPi + H+ + GMP | cytosol_0 | 2.4.2.22, 2.4.2.7, 2.4.2.8 | FNEB6-bin-10.genome.CDS.8854 | -
1 5 Phosphoribosyl 5 amino 4 carboxyimidazole L aspartate ligase ADP forming | ATP + L-Aspartate + 5'-Phosphoribosyl-4-carboxy-5-aminoimidazole → ADP + Phosphate + H+ + SAICAR | cytosol_0 | 6.3.2.6 | ((FNEB6-bin-10.genome.CDS.9554 or FNEB6-bin-10.genome.CDS.11062)) or ((FNEB6-bin-10.genome.CDS.12936)) | -
1 5 Phosphoribosyl 5 amino 4 N succinocarboxamide imidazole AMP lyase | SAICAR ⇌ H+ + Fumarate + AICAR | cytosol_0 | 4.3.2.2 | ((FNEB6-bin-10.genome.CDS.11029)) or ((FNEB6-bin-10.genome.CDS.11029)) | -
N6 1 2 dicarboxyethylAMP AMP lyase fumarate forming | Adenylosuccinate ⇌ AMP + Fumarate | cytosol_0 | 4.3.2.2 | ((FNEB6-bin-10.genome.CDS.11029)) or ((FNEB6-bin-10.genome.CDS.11029)) | -
ATP IDP phosphotransferase | ATP + IDP ⇌ ADP + ITP | cytosol_0 | 2.7.4.6 | FNEB6-bin-10.genome.CDS.12918 | -
2 Deoxyadenosine 5 diphosphate oxidized thioredoxin 2 oxidoreductase | ADP + trdrd → H2O + dADP + trdox | cytosol_0 | 1.17.4.1 | ((FNEB6-bin-10.genome.CDS.10822)) or ((FNEB6-bin-10.genome.CDS.10823)) | -
ATP dAMP phosphotransferase | ATP + H+ + dAMP ⇌ ADP + dADP | cytosol_0 | 2.7.4.11, 2.7.4.3 | FNEB6-bin-10.genome.CDS.8411 | -
ATP dADP phosphotransferase | ATP + dADP ⇌ ADP + dATP | cytosol_0 | 2.7.4.6 | FNEB6-bin-10.genome.CDS.12918 | -
ATP:sulfate adenylyltransferase | ATP + Sulfate ⇌ PPi + APS | cytosol_0 | 2.7.7.4 | ((FNEB6-bin-10.genome.CDS.11347)) or ((FNEB6-bin-10.genome.CDS.11346)) | -
ATP:adenylylsulfate 3'-phosphotransferase | ATP + APS ⇌ ADP + 3-phosphoadenylylsulfate + H+ | cytosol_0 | 2.7.1.25 | FNEB6-bin-10.genome.CDS.11346 | -
ATP GTP 3 diphosphotransferase | ATP + GTP ⇌ AMP + 2 H+ + Guanosine 5'-triphosphate,3'-diphosphate | cytosol_0 | 2.7.6.5 | FNEB6-bin-10.genome.CDS.8638 | -
ATP diphosphate lyase cyclizing 3 5 cyclic AMP forming | ATP → PPi + H+ + cAMP | cytosol_0 | 4.6.1.1 | ((FNEB6-bin-10.genome.CDS.10563 or FNEB6-bin-10.genome.CDS.8769 or FNEB6-bin-10.genome.CDS.7695 or FNEB6-bin-10.genome.CDS.11884 or FNEB6-bin-10.genome.CDS.9830 or FNEB6-bin-10.genome.CDS.9791 or FNEB6-bin-10.genome.CDS.12639 or FNEB6-bin-10.genome.CDS.10740 or FNEB6-bin-10.genome.CDS.10849 or FNEB6-bin-10.genome.CDS.10976 or FNEB6-bin-10.genome.CDS.8661 or FNEB6-bin-10.genome.CDS.10986 or FNEB6-bin-10.genome.CDS.11072 or FNEB6-bin-10.genome.CDS.7634 or FNEB6-bin-10.genome.CDS.7620 or FNEB6-bin-10.genome.CDS.10211 or FNEB6-bin-10.genome.CDS.13045 or FNEB6-bin-10.genome.CDS.12627 or FNEB6-bin-10.genome.CDS.7817 or FNEB6-bin-10.genome.CDS.13540 or FNEB6-bin-10.genome.CDS.12825 or FNEB6-bin-10.genome.CDS.9828 or FNEB6-bin-10.genome.CDS.8931 or FNEB6-bin-10.genome.CDS.8926 or FNEB6-bin-10.genome.CDS.10298 or FNEB6-bin-10.genome.CDS.8086 or FNEB6-bin-10.genome.CDS.13011 or FNEB6-bin-10.genome.CDS.7736 or FNEB6-bin-10.genome.CDS.10150 or FNEB6-bin-10.genome.CDS.9826 or FNEB6-bin-10.genome.CDS.12866 or FNEB6-bin-10.genome.CDS.12700 or FNEB6-bin-10.genome.CDS.8280 or FNEB6-bin-10.genome.CDS.11881 or FNEB6-bin-10.genome.CDS.8766 or FNEB6-bin-10.genome.CDS.13131 or FNEB6-bin-10.genome.CDS.13499 or FNEB6-bin-10.genome.CDS.7906 or FNEB6-bin-10.genome.CDS.9506 or FNEB6-bin-10.genome.CDS.11239 or FNEB6-bin-10.genome.CDS.13999)) or ((FNEB6-bin-10.genome.CDS.10986 or FNEB6-bin-10.genome.CDS.8661 or FNEB6-bin-10.genome.CDS.10211 or FNEB6-bin-10.genome.CDS.7634 or FNEB6-bin-10.genome.CDS.7620 or FNEB6-bin-10.genome.CDS.11072 or FNEB6-bin-10.genome.CDS.13045 or FNEB6-bin-10.genome.CDS.12627 or FNEB6-bin-10.genome.CDS.10563 or FNEB6-bin-10.genome.CDS.11884 or FNEB6-bin-10.genome.CDS.7695 or FNEB6-bin-10.genome.CDS.8769 or FNEB6-bin-10.genome.CDS.12639 or FNEB6-bin-10.genome.CDS.9791 or FNEB6-bin-10.genome.CDS.9830 or FNEB6-bin-10.genome.CDS.10976 or FNEB6-bin-10.genome.CDS.10849 or FNEB6-bin-10.genome.CDS.10740 or FNEB6-bin-10.genome.CDS.8280 or FNEB6-bin-10.genome.CDS.12700 or FNEB6-bin-10.genome.CDS.7906 or FNEB6-bin-10.genome.CDS.13499 or FNEB6-bin-10.genome.CDS.13131 or FNEB6-bin-10.genome.CDS.11881 or FNEB6-bin-10.genome.CDS.8766 or FNEB6-bin-10.genome.CDS.11239 or FNEB6-bin-10.genome.CDS.9506 or FNEB6-bin-10.genome.CDS.13999 or FNEB6-bin-10.genome.CDS.9828 or FNEB6-bin-10.genome.CDS.12825 or FNEB6-bin-10.genome.CDS.13540 or FNEB6-bin-10.genome.CDS.7817 or FNEB6-bin-10.genome.CDS.8926 or FNEB6-bin-10.genome.CDS.8931 or FNEB6-bin-10.genome.CDS.7736 or FNEB6-bin-10.genome.CDS.8086 or FNEB6-bin-10.genome.CDS.13011 or FNEB6-bin-10.genome.CDS.10298 or FNEB6-bin-10.genome.CDS.9826 or FNEB6-bin-10.genome.CDS.12866 or FNEB6-bin-10.genome.CDS.10150)) | -
Adenosine 3',5'-phosphate 5'-nucleotidohydrolase | H2O + cAMP ⇌ AMP + H+ | cytosol_0 | 3.1.4.17, 3.1.4.53 | FNEB6-bin-10.genome.CDS.9518 or FNEB6-bin-10.genome.CDS.12803 or FNEB6-bin-10.genome.CDS.13538 or FNEB6-bin-10.genome.CDS.9517 | -
Urea amidohydrolase | H2O + 2 H+ + Urea → CO2 + 2 NH3 | cytosol_0 | 3.5.1.5 | ((FNEB6-bin-10.genome.CDS.11321) and (FNEB6-bin-10.genome.CDS.11322) and (FNEB6-bin-10.genome.CDS.11320)) or ((FNEB6-bin-10.genome.CDS.11319) and (FNEB6-bin-10.genome.CDS.4222) and (FNEB6-bin-10.genome.CDS.11327) and (FNEB6-bin-10.genome.CDS.11325)) | -
2'-Deoxyadenosine 5'-monophosphate phosphohydrolase | H2O + dAMP → Phosphate + Deoxyadenosine | cytosol_0 | 3.1.3.5 | FNEB6-bin-10.genome.CDS.10224 | -
2 Deoxyguanosine 5 diphosphate oxidized thioredoxin 2 oxidoreductase | GDP + trdrd → H2O + dGDP + trdox | cytosol_0 | 1.17.4.1 | ((FNEB6-bin-10.genome.CDS.10822)) or ((FNEB6-bin-10.genome.CDS.10823)) | -
AMP aminohydrolase | H2O + AMP + H+ ⇌ NH3 + IMP | cytosol_0 | 3.5.4.17, 3.5.4.6 | FNEB6-bin-10.genome.CDS.12965 or FNEB6-bin-10.genome.CDS.8840 | -
IMP:L-aspartate ligase (GDP-forming) | GTP + L-Aspartate + IMP → Phosphate + GDP + 2 H+ + Adenylosuccinate | cytosol_0 | 6.3.4.4 | FNEB6-bin-10.genome.CDS.8872 | -
Inosine 5'-monophosphate phosphohydrolase | H2O + IMP → Phosphate + Inosine | cytosol_0 | 3.1.3.5, 3.1.3.99 | FNEB6-bin-10.genome.CDS.10224 | -
5-Hydroxyisourate amidohydrolase | H2O + 5-Hydroxyisourate → H+ + 5-Hydroxy-2-oxo-4-ureido-2,5-dihydro-1H-imidazole-5-carboxylate | cytosol_0 | 3.5.2.17 | FNEB6-bin-10.genome.CDS.12612 or FNEB6-bin-10.genome.CDS.8602 | -
rxn04457 | 5-Hydroxy-2-oxo-4-ureido-2,5-dihydro-1H-imidazole-5-carboxylate → CO2 + (R)-Allantoin | cytosol_0 | - | unknown gene | -
Guanine aminohydrolase | H2O + H+ + Guanine → NH3 + XAN | cytosol_0 | 3.5.4.3 | FNEB6-bin-10.genome.CDS.12101 | -